KBase model GCF_000024185.1: Fructose and mannose metabolism
Organism: Methanobrevibacter ruminantium M1
3 reactions and 3 genes.
The model file names no subsystems; reactions are grouped by the subsystem or pathway that their identifiers have in BiGG, VMH, KEGG or MetaCyc, so a group may be only a fragment of its pathway.

1. L-Fuculose-1-phosphate lactaldehyde-lyase (rxn01620_c0), EC 4.1.2.17
   L-Fuculose1-phosphate ⇌ Glycerone-phosphate + L-Lactaldehyde  (cytosol)
   Genes: MRU_RS11110

2. D-Mannose 6-phosphate 1,6-phosphomutase (rxn01329_c0), EC 5.4.2.8
   D-mannose-6-phosphate ⇌ D-Mannose1-phosphate  (cytosol)
   Genes: MRU_RS07625 and glmM [MRU_RS02280]

3. GTP:alpha-D-mannose-1-phosphate guanylyltransferase (rxn00641_c0), EC 2.7.7.13
   GTP + D-Mannose1-phosphate ⇌ PPi + GDP-mannose  (cytosol)
   Genes: MRU_RS07625